# D-Amino acid metabolism - Pseudomonas aeruginosa B18
KEGG pathway sech00470
Organism: Pseudomonas aeruginosa B18 (Prokaryotes > Bacteria > other Gammaproteobacteria > Pseudomonas)
Genes are placed on KEGG's reference pathway by orthology. The organism may not use every step.
Class: Metabolism > Metabolism of other amino acids

Hydroxyproline degradation, trans-4-hydroxy-L-proline => 2-oxoglutarate (module M00948, complete in this genome)
1) Hydroxyproline <=> cis-4-Hydroxy-D-proline (R03296, EC 5.1.1.8). Catalysed by 4-hydroxyproline epimerase: B18_18080.
2) cis-4-Hydroxy-D-proline => 1-Pyrroline-4-hydroxy-2-carboxylate. cis-4-Hydroxy-D-proline + Acceptor <=> 1-Pyrroline-4-hydroxy-2-carboxylate + Reduced acceptor (R11428, EC 1.5.99.-). Catalysed by D-hydroxyproline dehydrogenase subunit beta: B18_18075; D-hydroxyproline dehydrogenase subunit alpha: B18_18065; D-hydroxyproline dehydrogenase subunit gamma: B18_18070.
3) 1-Pyrroline-4-hydroxy-2-carboxylate => 2,5-Dioxopentanoate. 1-Pyrroline-4-hydroxy-2-carboxylate + H2O <=> 2,5-Dioxopentanoate + Ammonia (R02280, EC 3.5.4.22). Catalysed by 1-pyrroline-4-hydroxy-2-carboxylate deaminase: B18_18005.
4) 2,5-Dioxopentanoate => 2-Oxoglutarate. 2,5-Dioxopentanoate + NADP+ + H2O <=> 2-Oxoglutarate + NADPH + H+ (R00264, EC 1.2.1.26). Catalysed by 2,5-dioxopentanoate dehydrogenase: B18_18000, B18_23000.

D-Arginine racemization, D-arginine => L-arginine (module M00947, complete in this genome)
1) D-Arginine => 5-Guanidino-2-oxopentanoate. D-Arginine + Acceptor + H2O <=> 5-Guanidino-2-oxopentanoate + Ammonia + Reduced acceptor (R11018, EC 1.4.99.6). Catalysed by D-arginine dehydrogenase: B18_02360.
2) 5-Guanidino-2-oxopentanoate => L-Arginine. 5-Guanidino-2-oxopentanoate + NADH + H+ + Ammonia <=> L-Arginine + NAD+ + H2O (R11031, EC 1.4.1.25). Catalysed by L-arginine dehydrogenase: B18_02355. Alternatively: 5-Guanidino-2-oxopentanoate + NADPH + H+ + Ammonia <=> L-Arginine + NADP+ + H2O (R11032, EC 1.4.1.25). Catalysed by L-arginine dehydrogenase: B18_02355.

Staphylopine biosynthesis, L-histidine => staphylopine (module M00949, partly present)
1) L-Histidine <=> D-Histidine. Reaction R12313. No gene is listed for this step.
2) D-Histidine => (2S)-2-Amino-4-{[(1R)-1-carboxy-2-(1H-imidazol-4-yl)ethyl]amino}butanoate. S-Adenosyl-L-methionine + D-Histidine <=> (2S)-2-Amino-4-{[(1R)-1-carboxy-2-(1H-imidazol-4-yl)ethyl]amino}butanoate + 5'-Methylthioadenosine (R12341, EC 2.5.1.152). Catalysed by histidine 2-aminobutanoyltransferase: B18_11685.
3) (2S)-2-Amino-4-{[(1R)-1-carboxy-2-(1H-imidazol-4-yl)ethyl]amino}butanoate => Staphylopine. Staphylopine + NADP+ + H2O <=> (2S)-2-Amino-4-{[(1R)-1-carboxy-2-(1H-imidazol-4-yl)ethyl]amino}butanoate + Pyruvate + NADPH + H+ (R12237, EC 1.5.1.52). Catalysed by staphylopine/pseudopaline/yersinopine dehydrogenase: B18_11690.

Further reactions
- L-Alanine <=> D-Alanine (R00401, EC 5.1.1.1). Catalysed by alanine racemase: B18_09285, B18_11205.
- D-Alanine => D-Alanyl-D-alanine. ATP + 2 D-Alanine <=> ADP + Orthophosphate + D-Alanyl-D-alanine (R01150, EC 6.3.2.4). Catalysed by D-alanine-D-alanine ligase: B18_04150, B18_14300.
- D-Glutamine => D-Glutamate. D-Glutamine + H2O <=> D-Glutamate + Ammonia (R01579, EC 3.5.1.2, 3.5.1.38). Catalysed by glutaminase: B18_19975; glutamin-(asparagin-)ase: B18_18425.
- D-Glutamate => UDP-N-acetylmuramoyl-L-alanyl-D-glutamate. ATP + UDP-N-acetylmuramoyl-L-alanine + D-Glutamate <=> ADP + Orthophosphate + UDP-N-acetylmuramoyl-L-alanyl-D-glutamate (R02783, EC 6.3.2.9). Catalysed by UDP-N-acetylmuramoylalanine--D-glutamate ligase: B18_14280.
- L-Glutamate <=> D-Glutamate (R00260, EC 5.1.1.3). Catalysed by glutamate racemase: B18_12690.
- D-Serine <=> Pyruvate. D-Serine <=> Pyruvate + Ammonia (R00221, EC 4.3.1.18). Catalysed by D-serine dehydratase: B18_29790.
- D-Phenylalanine => Phenylpyruvate. D-Phenylalanine + H2O + Quinone <=> Phenylpyruvate + Ammonia + Hydroquinone (R01374, EC 1.4.5.1). Catalysed by D-amino-acid dehydrogenase: B18_09275, B18_10420.
- LL-2,6-Diaminoheptanedioate <=> meso-2,6-Diaminoheptanedioate (R02735, EC 5.1.1.7). Catalysed by diaminopimelate epimerase: B18_09405.
- meso-2,6-Diaminoheptanedioate => L-Lysine. meso-2,6-Diaminoheptanedioate <=> L-Lysine + CO2 (R00451, EC 4.1.1.20). Catalysed by diaminopimelate decarboxylase: B18_09410.
- Pseudopaline + NADP+ + H2O <=> N-[(3S)-3-Amino-3-carboxypropyl]-L-histidine + 2-Oxoglutarate + NADPH + H+ (R13703). Catalysed by staphylopine/pseudopaline/yersinopine dehydrogenase: B18_11690.

Modules complete in this genome
- D-Arginine racemization, D-arginine => L-arginine (M00947)
- Hydroxyproline degradation, trans-4-hydroxy-L-proline => 2-oxoglutarate (M00948)
